Carbohydrates and related molecules in an organism or community that the file does not name
Subsystem of SRR9206399.asm1 (Gibbons-Lab/2021_microbiome_course_data), a genome-scale metabolic model of an organism or community that the file does not name. It holds 11 reactions and 9 genes.
The model file names no subsystems; reactions are grouped by the subsystem or pathway that their identifiers have in BiGG, VMH, KEGG or MetaCyc, so a group may be only a fragment of its pathway.

- Aminoacetaldehyde C2H5NO + H2O + Nicotinamide adenine dinucleotide => Glycine + 2 H+ + Nicotinamide adenine dinucleotide - reduced in the cytosol. Aldehyde dehydrogenase  aminoacetaldehyde  NAD, no gene assigned.
- L-Arabinose + H+ + Nicotinamide adenine dinucleotide phosphate - reduced <=> L Arabinitol + Nicotinamide adenine dinucleotide phosphate in the cytosol. Arabinose reductase (EC 1.1.1.2, 1.1.1.21), encoded by k141_65_57.
- D Galactarate => 5 Dehydro 4 deoxy D glucarate + H2O in the cytosol. Galactarate dehydratase (EC 4.2.1.42), encoded by k141_53_39.
- 5 Dehydro 4 deoxy D glucarate + H+ => 2 5 Dioxopentanoate + CO2 + H2O in the cytosol. 5 dehydro 4 deoxyglucarate dehydratase, no gene assigned.
- 2 Glyoxylate + H+ => 2 Hydroxy 3 oxopropanoate + CO2 in the cytosol. Glyoxalate carboligase (EC 4.1.1.47), encoded by k141_42_13.
- (R)-Glycerate + Nicotinamide adenine dinucleotide <=> 2 Hydroxy 3 oxopropanoate + H+ + Nicotinamide adenine dinucleotide - reduced in the cytosol. 2 hydroxy 3 oxopropionate reductase  NAD (EC 1.1.1.60), no gene assigned.
- ATP + D Gluconate <=> 6-Phospho-D-gluconate + ADP + H+ in the cytosol. Gluconokinase (EC 2.7.1.12), encoded by k141_48_9.
- 2-Inosose + ATP => ADP + Dihydroxyacetone phosphate + 2 H+ + Malonate semialdehyde in the cytosol. Inositol catabolic reactions  lumped, encoded by k141_16_315 and k141_42_13 and k141_91_37.
- Alpha L Arabinan + 3 H2O => 3 L-Arabinose in the extracellular space. Alpha N arabinofuranosidase, encoded by k141_10_13.
- Beta D glucose 6 phosphate <=> Beta D Glucose 1 phosphate in the cytosol. B phosphoglucomutase (EC 5.4.2.6), encoded by k141_72_279.
- Flavin adenine dinucleotide reduced [cytosol] + 2 H+ [extracellular space] + Menaquinone 7 [cytosol] => Flavin adenine dinucleotide oxidized [cytosol] + 2 H+ [cytosol] + Menaquinol 7 [cytosol]. Succinate dehydrogenase, encoded by k141_16_90.